Pathway: Pyruvate metabolism - Bordetella genomosp. 13
KEGG pathway bgm00620
Organism: Bordetella genomosp. 13 (Prokaryotes > Bacteria > Betaproteobacteria > Bordetella)
The steps and any description are KEGG's general ones. This genome's genes are matched to them by orthology.
Class: Metabolism > Carbohydrate metabolism

[Pyruvate oxidation, pyruvate => acetyl-CoA (module M00307, complete in this genome)]
(1) Pyruvate + Thiamin diphosphate => 2-(alpha-Hydroxyethyl)thiamine diphosphate. Pyruvate + Thiamin diphosphate <=> 2-(alpha-Hydroxyethyl)thiamine diphosphate + CO2 (R00014, EC 1.2.4.1). Catalysed by pyruvate dehydrogenase E1 component: CAL15_08105, CAL15_16270.
(2) 2-(alpha-Hydroxyethyl)thiamine diphosphate + Enzyme N6-(lipoyl)lysine <=> [Dihydrolipoyllysine-residue acetyltransferase] S-acetyldihydrolipoyllysine + Thiamin diphosphate (R03270, EC 1.2.4.1). Catalysed by pyruvate dehydrogenase E1 component: CAL15_08105, CAL15_16270.
(3) [Dihydrolipoyllysine-residue acetyltransferase] S-acetyldihydrolipoyllysine <=> Acetyl-CoA + Enzyme N6-(dihydrolipoyl)lysine. Acetyl-CoA + Enzyme N6-(dihydrolipoyl)lysine <=> CoA + [Dihydrolipoyllysine-residue acetyltransferase] S-acetyldihydrolipoyllysine (R02569, EC 2.3.1.12). Catalysed by pyruvate dehydrogenase E2 component (dihydrolipoyllysine-residue acetyltransferase): CAL15_08100.
Alternative to steps 1-3: Pyruvate => Acetyl-CoA. Pyruvate + CoA + NAD+ <=> Acetyl-CoA + CO2 + NADH + H+ (R00209, EC 1.2.1.104). Catalysed by pyruvate dehydrogenase E1 component: CAL15_08105, CAL15_16270; dihydrolipoyl dehydrogenase: CAL15_08095, CAL15_13980, CAL15_16250; pyruvate dehydrogenase E2 component (dihydrolipoyllysine-residue acetyltransferase): CAL15_08100.
(4) Enzyme N6-(dihydrolipoyl)lysine <=> Enzyme N6-(lipoyl)lysine. Enzyme N6-(dihydrolipoyl)lysine + NAD+ <=> Enzyme N6-(lipoyl)lysine + NADH + H+ (R07618, EC 1.8.1.4). Catalysed by dihydrolipoyl dehydrogenase: CAL15_08095, CAL15_13980, CAL15_16250.

[Phosphate acetyltransferase-acetate kinase pathway, acetyl-CoA => acetate (module M00579, complete in this genome)]
(1) Acetyl-CoA <=> Acetyl phosphate. Acetyl-CoA + Orthophosphate <=> CoA + Acetyl phosphate (R00230, EC 2.3.1.8). Catalysed by phosphate acetyltransferase: CAL15_01465, CAL15_13620.
(2) Acetyl phosphate <=> Acetate. ATP + Acetate <=> ADP + Acetyl phosphate (R00315, EC 2.7.2.1). Catalysed by acetate kinase: CAL15_01460, CAL15_13625.

[CAM (Crassulacean acid metabolism), dark (module M00168, complete in this genome)]
(1) Phosphoenolpyruvate + CO2 => Oxaloacetate. Orthophosphate + Oxaloacetate <=> H2O + Phosphoenolpyruvate + CO2 (R00345, EC 4.1.1.31). Catalysed by phosphoenolpyruvate carboxylase: CAL15_21890.
(2) Oxaloacetate <=> (S)-Malate. (S)-Malate + NAD+ <=> Oxaloacetate + NADH + H+ (R00342, EC 1.1.1.37). Catalysed by malate dehydrogenase: CAL15_16330.

[Further reactions]
(S)-Malate <=> Pyruvate + CO2. (S)-Malate + NADP+ <=> Pyruvate + CO2 + NADPH + H+ (R00216, EC 1.1.1.40). Catalysed by malate dehydrogenase (oxaloacetate-decarboxylating)(NADP+): CAL15_06080, CAL15_13780, CAL15_16275.
Pyruvate <=> Phosphoenolpyruvate. ATP + Pyruvate + H2O <=> AMP + Phosphoenolpyruvate + Orthophosphate (R00199, EC 2.7.9.2). Catalysed by pyruvate, water dikinase: CAL15_07630.
Phosphoenolpyruvate => Pyruvate. ATP + Pyruvate <=> ADP + Phosphoenolpyruvate (R00200, EC 2.7.1.40). Catalysed by pyruvate kinase: CAL15_19525.
Acetyl phosphate => Acetate. Acetyl phosphate + H2O <=> Acetate + Orthophosphate (R00317, EC 3.6.1.7). Catalysed by acylphosphatase: CAL15_00100.
Acetate <=> Acetyl-CoA. ATP + Acetate + CoA <=> ADP + Acetyl-CoA + Orthophosphate (R00229, EC 6.2.1.13). Catalysed by acetate---CoA ligase (ADP-forming): CAL15_04605, CAL15_10925, CAL15_22150.
Acetate <=> Acetyl adenylate. ATP + Acetate <=> Diphosphate + Acetyl adenylate (R00316, EC 6.2.1.1). Catalysed by acetyl-CoA synthetase: CAL15_11540, CAL15_16385, CAL15_16570.
Acetyl adenylate <=> Acetyl-CoA. Acetyl adenylate + CoA <=> AMP + Acetyl-CoA (R00236, EC 6.2.1.1). Catalysed by acetyl-CoA synthetase: CAL15_11540, CAL15_16385, CAL15_16570.
Acetyl-CoA => Acetoacetyl-CoA. 2 Acetyl-CoA <=> CoA + Acetoacetyl-CoA (R00238, EC 2.3.1.9). Catalysed by acetyl-CoA C-acetyltransferase: CAL15_00410, CAL15_00425, CAL15_08770, CAL15_10940, CAL15_11435.
Acetyl-CoA => (S)-Malate. (S)-Malate + CoA <=> Acetyl-CoA + H2O + Glyoxylate (R00472, EC 2.3.3.9). Catalysed by malate synthase: CAL15_23145.
Pyruvate => Acetate. Pyruvate + Ubiquinone + H2O <=> Acetate + Ubiquinol + CO2 (R03145, EC 1.2.5.1). Catalysed by pyruvate dehydrogenase (quinone): CAL15_06780.
Acetyl-CoA => Malonyl-CoA. ATP + Acetyl-CoA + HCO3- <=> ADP + Orthophosphate + Malonyl-CoA (R00742, EC 6.4.1.2). Catalysed by acetyl-CoA carboxylase, biotin carboxylase subunit: CAL15_20960; acetyl-CoA carboxylase carboxyl transferase subunit alpha: CAL15_11780; acetyl-CoA carboxylase carboxyl transferase subunit beta: CAL15_16865; acetyl-CoA carboxylase biotin carboxyl carrier protein: CAL15_20965.
Acetyl-CoA => alpha-Isopropylmalate. alpha-Isopropylmalate + CoA <=> Acetyl-CoA + 3-Methyl-2-oxobutanoic acid + H2O (R01213, EC 2.3.3.13). Catalysed by 2-isopropylmalate synthase: CAL15_00645.
(R)-Lactate => Pyruvate. (R)-Lactate + 2 Ferricytochrome c <=> Pyruvate + 2 Ferrocytochrome c + 2 H+ (R00197, EC 1.1.2.4). Catalysed by D-lactate dehydrogenase (cytochrome): CAL15_15075.
Phosphoenolpyruvate => Pyruvate. Nucleoside triphosphate + Pyruvate <=> NDP + Phosphoenolpyruvate (R02320, EC 2.7.1.40). Catalysed by pyruvate kinase: CAL15_19525.
Oxaloacetate <=> Phosphoenolpyruvate. GTP + Oxaloacetate <=> GDP + Phosphoenolpyruvate + CO2 (R00431, EC 4.1.1.32). Catalysed by phosphoenolpyruvate carboxykinase (GTP): CAL15_08520.
Oxaloacetate <=> Phosphoenolpyruvate. ITP + Oxaloacetate <=> IDP + Phosphoenolpyruvate + CO2 (R00726, EC 4.1.1.32). Catalysed by phosphoenolpyruvate carboxykinase (GTP): CAL15_08520.
(S)-Malate <=> Fumarate. (S)-Malate <=> Fumarate + H2O (R01082, EC 4.2.1.2). Catalysed by fumarate hydratase, class I: CAL15_19465; fumarate hydratase, class II: fumC (CAL15_07365), CAL15_19340, CAL15_20600.
(S)-Malate <=> Oxaloacetate. (S)-Malate + FAD <=> Oxaloacetate + FADH2 (R01257, EC 1.1.5.4). Catalysed by malate dehydrogenase (quinone): CAL15_02300.
(S)-Lactate => Pyruvate. (S)-Lactate + 2 Ferricytochrome c <=> Pyruvate + 2 Ferrocytochrome c + 2 H+ (R00196, EC 1.1.2.3). Catalysed by L-lactate dehydrogenase (cytochrome): lldD (CAL15_00105), lldD (CAL15_02080), CAL15_17460, CAL15_19320, lldD (CAL15_23195).
Acetaldehyde <=> Acetate. Acetaldehyde + NAD+ + H2O <=> Acetate + NADH + H+ (R00710, EC 1.2.1.3). Catalysed by aldehyde dehydrogenase (NAD+): CAL15_00635, CAL15_12020.
Acetaldehyde <=> Acetate. Acetaldehyde + NADP+ + H2O <=> Acetate + NADPH + H+ (R00711, EC 1.2.1.-). Catalysed by aldehyde dehydrogenase: CAL15_01745.
Ethanol <=> Acetaldehyde. Ethanol + NAD+ <=> Acetaldehyde + NADH + H+ (R00754, EC 1.1.1.1). Catalysed by S-(hydroxymethyl)glutathione dehydrogenase / alcohol dehydrogenase: CAL15_01005.
(R)-S-Lactoylglutathione => (R)-Lactate. (R)-S-Lactoylglutathione + H2O <=> Glutathione + (R)-Lactate (R01736, EC 3.1.2.6). Catalysed by hydroxyacylglutathione hydrolase: CAL15_20355.
(R)-Lactaldehyde <=> Methylglyoxal. (R)-Lactaldehyde + NAD+ <=> Methylglyoxal + NADH + H+ (R02527, EC 1.1.1.79). Catalysed by glyoxylate/hydroxypyruvate reductase: CAL15_01310, CAL15_09130, CAL15_15380.
(R)-S-Lactoylglutathione <=> Methylglyoxal. (R)-S-Lactoylglutathione <=> Glutathione + Methylglyoxal (R02530, EC 4.4.1.5). Catalysed by lactoylglutathione lyase: CAL15_19510.

[Compounds on the reference map, across all species]
Pyruvate; Acetyl-CoA; Acetate; Oxaloacetate; Succinate; Formate; Thiamin diphosphate; Phosphoenolpyruvate; Malonyl-CoA; Acetaldehyde; Fumarate; (S)-Malate; (S)-Lactate; Acetyl phosphate; (R)-Lactate; Acetoacetyl-CoA; (S)-Lactaldehyde; Ethanol; Methylglyoxal; (R)-Lactaldehyde; (R)-2-Hydroxybutane-1,2,4-tricarboxylate; (R)-2-Ethylmalate; alpha-Isopropylmalate; Acetylenedicarboxylate; (R)-S-Lactoylglutathione; 2-Hydroxyethylenedicarboxylate; 2-(alpha-Hydroxyethyl)thiamine diphosphate; Acetyl adenylate; 2-Propylmalate; Enzyme N6-(lipoyl)lysine; Enzyme N6-(dihydrolipoyl)lysine; [Dihydrolipoyllysine-residue acetyltransferase] S-acetyldihydrolipoyllysine

[Modules complete in this genome]
Phosphate acetyltransferase-acetate kinase pathway, acetyl-CoA => acetate (M00579)
CAM (Crassulacean acid metabolism), dark (M00168)
Pyruvate oxidation, pyruvate => acetyl-CoA (M00307)

[Related pathways]
Glycolysis / Gluconeogenesis; Citrate cycle (TCA cycle); Fatty acid biosynthesis; Alanine, aspartate and glutamate metabolism; Glycine, serine and threonine metabolism; Valine, leucine and isoleucine biosynthesis; Lysine biosynthesis; Glyoxylate and dicarboxylate metabolism; Propanoate metabolism; Butanoate metabolism; Nicotinate and nicotinamide metabolism
